Path2Models BMID000000141238: Zeatin biosynthesis
Organism: Bacillus cereus subsp. cytotoxis (strain NVH 391-98)
1 reaction and 1 gene.
The model assigns no subsystems; reactions are grouped by the KEGG pathway of their KEGG reaction, so a group may be only a fragment of its pathway. Arrows are two-way because the pipeline did not curate directions.

1. delta2-isopentenyl-diphosphate:tRNA isopentenyltransferase, EC 2.5.1.75, 2.5.1.8
   Dimethylallyl diphosphate + polynucleotide <=> diphosphate(3-) + tRNA containing 6-isopentenyladenosine  (intracellular)
   Genes: miaA